One subsystem of blankName (saracardoso/Metabolic_Models), a genome-scale metabolic model of Homo sapiens: 10 reactions and 4 genes.

1. MAR03960, EC 1.15.1.1
   2 H+ + 2 O2- → H2O2 + O2  (cytosol)
   Genes: SOD3 or SOD2 or SOD1
   Evidence: PMID 17603022, 6240978, 7876265
   KEGG R00275; MetaNetX MNXR104498

2. MAR03980, EC 1.11.1.6
   2 H2O2 → 2 H2O + O2  (cytosol)
   Genes: CAT
   Evidence: PMID 12054464, 1657986
   Rhea 20310, 20309; KEGG R00009; MetaNetX MNXR96455

3. MAR03982, EC 1.11.1.6
   2 H2O2 → 2 H2O + O2  (mitochondria)
   Genes: CAT
   Evidence: PMID 12054464, 1657986
   Rhea 20310, 20309; KEGG R00009; MetaNetX MNXR96455

4. MAR04767, EC 2.4.1.95
   bilirubin + bilirubin-bisglucuronoside → 2 bilirubin-monoglucuronoside  (endoplasmic reticulum)
   KEGG R00062; MetaNetX MNXR106368

5. MAR06608
   hydroxide → hydroxyl radical  (cytosol) Closed in the default model.

6. MAR08409, EC 1.15.1.1
   2 H+ + 2 O2- → H2O2 + O2  (extracellular)
   Genes: SOD3
   Rhea 20697, 20696; KEGG R00275; MetaNetX MNXR104498

7. MAR08410, EC 1.15.1.1
   2 H+ + 2 O2- → H2O2 + O2  (mitochondria)
   Genes: SOD2
   KEGG R00275; MetaNetX MNXR104498

8. MAR08413, EC 1.15.1.1
   2 H+ + 2 O2- → H2O2 + O2  (nucleus)
   Genes: SOD1
   Rhea 20697, 20696; KEGG R00275; MetaNetX MNXR104498

9. MAR08415, EC 1.15.1.1
   2 H+ + 2 O2- → H2O2 + O2  (peroxisome)
   Genes: SOD1
   Rhea 20697, 20696; KEGG R00275; MetaNetX MNXR104498

10. Catalase
   2 H2O2 → 2 H2O + O2  (endoplasmic reticulum)
   Rhea 20310, 20309 Closed in the default model.

Genes: SOD3, SOD2, SOD1, CAT

Subsystem: ROS detoxification